Vitamin B6 metabolism in Lactobacillus johnsonii
Subsystem of 33959.508 (emmamglass/ProbioticsAndWomensHealth), a genome-scale metabolic model of Lactobacillus johnsonii. It holds 3 reactions and 1 gene.
The model file names no subsystems; reactions are grouped by the subsystem or pathway that their identifiers have in BiGG, VMH, KEGG or MetaCyc, so a group may be only a fragment of its pathway.
The model names genes by KEGG entries, such as ljh:LJP_0656. These are probably homologs, not this organism's own genes.

reaction | equation | compartment | EC | gene rule | PMID
rxn38691_c: Rxnbwi-11.D | Pyridoxal + ATP <-> Pyridoxal phosphate + ADP + H+ | cytosol | 2.7.1.35 | ljh:LJP_0656 | -
rxn38692_c: 2.7.1.35 (Plastidal) | Pyridoxol + ATP <-> Pyridoxine phosphate + ADP + H+ | cytosol | 2.7.1.-, 2.7.1.35 | ljh:LJP_0656 | -
rxn38694_c: 2.7.1.35 (Plastidal) | PM + ATP <-> Pyridoxamine phosphate + ADP + H+ | cytosol | 2.7.1.35 | ljh:LJP_0656 | -